One subsystem of Streptococcus thermophilus CNRZ1066 SEED model (ModelSEED/ProjectNotebooks), a genome-scale metabolic model of Streptococcus thermophilus CNRZ1066: 4 reactions and 4 genes.

- Glucose-1-phosphate + TTP ⇌ PPi + dTDPglucose in the cytosol. dTTP:alpha-D-glucose-1-phosphate thymidylyltransferase (EC 2.7.7.24), encoded by peg.1511.
- dTDPglucose → H2O + dTDP-4-oxo-6-deoxy-D-glucose in the cytosol. dTDPglucose 4,6-hydro-lyase (EC 4.2.1.46), encoded by peg.1509.
- dTDP-4-oxo-6-deoxy-D-glucose ⇌ dTDP-4-oxo-L-rhamnose in the cytosol. dTDP-4-dehydro-6-deoxy-D-glucose 3,5-epimerase (EC 5.1.3.13), encoded by peg.1510.
- NADP + dTDP-rhamnose ⇌ NADPH + H+ + dTDP-4-oxo-L-rhamnose in the cytosol. dTDP-6-deoxy-L-mannose:NADP+ 4-oxidoreductase (EC 1.1.1.133), encoded by peg.904.

Genes: peg.1511, peg.1510, peg.1509, peg.904

Subsystem: dTDP-rhamnose synthesis